One subsystem of Sulfadiazine-degrading microbial community (Dengtongchu/Community_gsmm), a genome-scale metabolic model of an organism or community that the file does not name: 11 reactions and 15 genes.
The model file names no subsystems; reactions are grouped by the subsystem or pathway that their identifiers have in BiGG, VMH, KEGG or MetaCyc, so a group may be only a fragment of its pathway.

1. 3'-Phospho-5'-adenylyl sulfate 3'-phosphohydrolase, EC 3.1.3.7
   H2O + 3'-Phosphoadenylyl sulfate => Adenosine 5'-phosphosulfate + Phosphate  (cytosol)

2. Cyanide sulfurtransferase, EC 2.8.1.1
   Hydrogen cyanide + Thiosulfate => H+ + Sulfite + Thiocyanate  (cytosol)
   Genes: G_XPP25802_1 [XPP25802_1_Leucobacter_sp__isolate_H4]

3. Ferredoxin-sulfite reductase, EC 1.8.7.1
   6 Reduced ferredoxin + 8 H+ + Sulfite => 6 Oxidized ferredoxin + 3 H2O + Hydrogen sulfide  (cytosol)

4. FMNH2-dependent monooxygenase (methanesulfonate), EC 1.14.14.34, 1.14.14.5
   Reduced FMN + Methanesulfonate + O2 => Formaldehyde + FMN C17H19N4O9P + H2O + H+ + Sulfite  (cytosol)
   Genes: G_XPP26123_1 [XPP26123_1_Leucobacter_sp__isolate_H4]

5. Phosphoadenylyl-sulfate reductase (thioredoxin), EC 1.8.4.8
   3'-Phosphoadenylyl sulfate + Reduced thioredoxin => 2 H+ + Adenosine 3',5'-bisphosphate + Sulfite + Oxidized thioredoxin  (cytosol)
   Genes: G_XPP25622_1 [XPP25622_1_Leucobacter_sp__isolate_H4] or G_XPP27049_1 [XPP27049_1_Leucobacter_sp__isolate_H4] or G_XPP27491_1 [XPP27491_1_Leucobacter_sp__isolate_H4]

6. 3'-Phospho-5'-adenylyl sulfate 3'-phosphohydrolase, EC 3.1.3.7
   H2O + 3'-Phosphoadenylyl sulfate => Adenosine 5'-phosphosulfate + Phosphate  (cytosol)
   Genes: G_XPB93601_1 [XPB93601_1_Nocardioides_sp__T5]

7. Cyanide sulfurtransferase, EC 2.8.1.1
   Hydrogen cyanide + Thiosulfate => H+ + Sulfite + Thiocyanate  (cytosol)
   Genes: G_XPB93321_1 [XPB93321_1_Nocardioides_sp__T5] or G_XPB93751_1 [XPB93751_1_Nocardioides_sp__T5] or G_XPB94013_1 [XPB94013_1_Nocardioides_sp__T5] or G_XPB96561_1 [XPB96561_1_Nocardioides_sp__T5]

8. Ferredoxin-sulfite reductase, EC 1.8.7.1
   6 Reduced ferredoxin + 8 H+ + Sulfite => 6 Oxidized ferredoxin + 3 H2O + Hydrogen sulfide  (cytosol)

9. Cyanide sulfurtransferase (periplasmic), EC 2.8.1.1
   Hydrogen cyanide + Thiosulfate => H+ + Sulfite + Thiocyanate  (periplasm)
   Genes: G_XPB95776_1 [XPB95776_1_Nocardioides_sp__T5]

10. FMNH2-dependent monooxygenase (methanesulfonate), EC 1.14.14.34, 1.14.14.5
   Reduced FMN + Methanesulfonate + O2 => Formaldehyde + FMN C17H19N4O9P + H2O + H+ + Sulfite  (cytosol)

11. Phosphoadenylyl-sulfate reductase (thioredoxin), EC 1.8.4.8
   3'-Phosphoadenylyl sulfate + Reduced thioredoxin => 2 H+ + Adenosine 3',5'-bisphosphate + Sulfite + Oxidized thioredoxin  (cytosol)
   Genes: G_XPB92734_1 [XPB92734_1_Nocardioides_sp__T5] or G_XPB94511_1 [XPB94511_1_Nocardioides_sp__T5] or G_XPB95541_1 [XPB95541_1_Nocardioides_sp__T5] or G_XPB96465_1 [XPB96465_1_Nocardioides_sp__T5]

Genes: G_XPP25802_1, G_XPP26123_1, G_XPP25622_1, G_XPP27049_1, G_XPP27491_1, G_XPB93601_1, G_XPB93321_1, G_XPB93751_1, G_XPB94013_1, G_XPB96561_1, G_XPB95776_1, G_XPB92734_1, G_XPB94511_1, G_XPB95541_1, G_XPB96465_1

Subsystem: Sulfur metabolism